# Biosynthesis of amino acids - Halarchaeum sp. CBA1220
KEGG pathway halr01230
Organism: Halarchaeum sp. CBA1220 (Prokaryotes > Archaea > Methanobacteriota > Halarchaeum)
Projected from a reference pathway through KEGG orthologs, so not all of it need apply to this organism.
Class: Pathway map

[Valine/isoleucine biosynthesis, pyruvate => valine / 2-oxobutanoate => isoleucine (module M00019, complete in this genome)]
1) Pyruvate => (S)-2-Acetolactate. (S)-2-Acetolactate + CO2 <=> 2 Pyruvate (R00226, EC 2.2.1.6). Catalysed by acetolactate synthase I/II/III large subunit: ilvB (EFA46_000915), EFA46_010885; acetolactate synthase I/III small subunit: ilvN (EFA46_000910).
2) (S)-2-Acetolactate <=> 3-Hydroxy-3-methyl-2-oxobutanoic acid (R05071, EC 1.1.1.86). Catalysed by ketol-acid reductoisomerase: ilvC (EFA46_000905).
3) 3-Hydroxy-3-methyl-2-oxobutanoic acid => (R)-2,3-Dihydroxy-3-methylbutanoate. (R)-2,3-Dihydroxy-3-methylbutanoate + NADP+ <=> 3-Hydroxy-3-methyl-2-oxobutanoic acid + NADPH + H+ (R04440, EC 1.1.1.86). Catalysed by ketol-acid reductoisomerase: ilvC.
- Alternative to steps 2-3: (S)-2-Acetolactate => (R)-2,3-Dihydroxy-3-methylbutanoate. (R)-2,3-Dihydroxy-3-methylbutanoate + NADP+ <=> (S)-2-Acetolactate + NADPH + H+ (R04439, EC 1.1.1.86). Catalysed by ketol-acid reductoisomerase: ilvC.
4) (R)-2,3-Dihydroxy-3-methylbutanoate => 3-Methyl-2-oxobutanoic acid. (R)-2,3-Dihydroxy-3-methylbutanoate <=> 3-Methyl-2-oxobutanoic acid + H2O (R04441, EC 4.2.1.9). Catalysed by dihydroxy-acid dehydratase: ilvD (EFA46_001295).
5) 3-Methyl-2-oxobutanoic acid <=> L-Valine. L-Valine + 2-Oxoglutarate <=> 3-Methyl-2-oxobutanoic acid + L-Glutamate (R01214, EC 2.6.1.42). Catalysed by branched-chain amino acid aminotransferase: EFA46_002470, EFA46_006675.
6) New starting compound: 2-Oxobutanoate => (S)-2-Aceto-2-hydroxybutanoate. Pyruvate + 2-Oxobutanoate <=> (S)-2-Aceto-2-hydroxybutanoate + CO2 (R08648, EC 2.2.1.6). Catalysed by acetolactate synthase I/II/III large subunit: ilvB, EFA46_010885; acetolactate synthase I/III small subunit: ilvN.
7) (S)-2-Aceto-2-hydroxybutanoate <=> (R)-3-Hydroxy-3-methyl-2-oxopentanoate (R05069, EC 1.1.1.86). Catalysed by ketol-acid reductoisomerase: ilvC.
8) (R)-3-Hydroxy-3-methyl-2-oxopentanoate => (R)-2,3-Dihydroxy-3-methylpentanoate. (R)-2,3-Dihydroxy-3-methylpentanoate + NADP+ <=> (R)-3-Hydroxy-3-methyl-2-oxopentanoate + NADPH + H+ (R05068, EC 1.1.1.86). Catalysed by ketol-acid reductoisomerase: ilvC.
9) (R)-2,3-Dihydroxy-3-methylpentanoate => (S)-3-Methyl-2-oxopentanoic acid. (R)-2,3-Dihydroxy-3-methylpentanoate <=> (S)-3-Methyl-2-oxopentanoic acid + H2O (R05070, EC 4.2.1.9). Catalysed by dihydroxy-acid dehydratase: ilvD.
10) (S)-3-Methyl-2-oxopentanoic acid <=> L-Isoleucine. L-Isoleucine + 2-Oxoglutarate <=> (S)-3-Methyl-2-oxopentanoic acid + L-Glutamate (R02199, EC 2.6.1.42). Catalysed by branched-chain amino acid aminotransferase: EFA46_002470, EFA46_006675.

[Glycolysis, core module involving three-carbon compounds (module M00002, complete in this genome)]
1) Glycerone phosphate <=> D-Glyceraldehyde 3-phosphate. D-Glyceraldehyde 3-phosphate <=> Glycerone phosphate (R01015, EC 5.3.1.1). Catalysed by triosephosphate isomerase (TIM): tpiA (EFA46_008345).
2) D-Glyceraldehyde 3-phosphate <=> 3-Phospho-D-glyceroyl phosphate. D-Glyceraldehyde 3-phosphate + Orthophosphate + NAD+ <=> 3-Phospho-D-glyceroyl phosphate + NADH + H+ (R01061, EC 1.2.1.12, 1.2.1.59). Catalysed by glyceraldehyde 3-phosphate dehydrogenase (phosphorylating): gap (EFA46_004920); glyceraldehyde-3-phosphate dehydrogenase (NAD(P)+) (phosphorylating): EFA46_004935. Alternatively: D-Glyceraldehyde 3-phosphate + Orthophosphate + NADP+ <=> 3-Phospho-D-glyceroyl phosphate + NADPH + H+ (R01063, EC 1.2.1.59). Catalysed by glyceraldehyde-3-phosphate dehydrogenase (NAD(P)+) (phosphorylating): EFA46_004935.
3) 3-Phospho-D-glyceroyl phosphate <=> 3-Phospho-D-glycerate. ATP + 3-Phospho-D-glycerate <=> ADP + 3-Phospho-D-glyceroyl phosphate (R01512, EC 2.7.2.3). Catalysed by phosphoglycerate kinase: EFA46_004925.
4) 3-Phospho-D-glycerate <=> 2-Phospho-D-glycerate. 2-Phospho-D-glycerate <=> 3-Phospho-D-glycerate (R01518, EC 5.4.2.12). Catalysed by 2,3-bisphosphoglycerate-independent phosphoglycerate mutase: EFA46_001965.
5) 2-Phospho-D-glycerate <=> Phosphoenolpyruvate. 2-Phospho-D-glycerate <=> Phosphoenolpyruvate + H2O (R00658, EC 4.2.1.11). Catalysed by enolase 1/2/3: eno (EFA46_008440).
6) Phosphoenolpyruvate => Pyruvate. ATP + Pyruvate <=> ADP + Phosphoenolpyruvate (R00200, EC 2.7.1.40). Catalysed by pyruvate kinase: pyk (EFA46_006275).

[Tryptophan biosynthesis, chorismate => tryptophan (module M00023, complete in this genome)]
1) Chorismate => Anthranilate. Chorismate + Ammonia <=> Anthranilate + Pyruvate + H2O (R00985, EC 4.1.3.27). Catalysed by anthranilate synthase component I: trpE (EFA46_001555), pabB (EFA46_006685); anthranilate synthase component II: EFA46_001560. Alternatively: Chorismate + L-Glutamine <=> Anthranilate + Pyruvate + L-Glutamate (R00986, EC 4.1.3.27). Catalysed by anthranilate synthase component I: trpE, pabB; anthranilate synthase component II: EFA46_001560.
2) Anthranilate => N-(5-Phospho-D-ribosyl)anthranilate. N-(5-Phospho-D-ribosyl)anthranilate + Diphosphate <=> Anthranilate + 5-Phospho-alpha-D-ribose 1-diphosphate (R01073, EC 2.4.2.18). Catalysed by anthranilate phosphoribosyltransferase: trpD (EFA46_001545), EFA46_002045.
3) N-(5-Phospho-D-ribosyl)anthranilate <=> 1-(2-Carboxyphenylamino)-1-deoxy-D-ribulose 5-phosphate (R03509, EC 5.3.1.24). Catalysed by phosphoribosylanthranilate isomerase: EFA46_001550.
4) 1-(2-Carboxyphenylamino)-1-deoxy-D-ribulose 5-phosphate => Indoleglycerol phosphate. 1-(2-Carboxyphenylamino)-1-deoxy-D-ribulose 5-phosphate <=> Indoleglycerol phosphate + CO2 + H2O (R03508, EC 4.1.1.48). Catalysed by indole-3-glycerol phosphate synthase: EFA46_006170.
5) Indoleglycerol phosphate => L-Tryptophan. L-Serine + Indoleglycerol phosphate <=> L-Tryptophan + D-Glyceraldehyde 3-phosphate + H2O (R02722, EC 4.2.1.20). Catalysed by tryptophan synthase alpha chain: EFA46_006160; tryptophan synthase beta chain: trpB (EFA46_002115), trpB (EFA46_006165).

[Threonine biosynthesis, aspartate => homoserine => threonine (module M00018, complete in this genome)]
1) L-Aspartate => 4-Phospho-L-aspartate. ATP + L-Aspartate <=> ADP + 4-Phospho-L-aspartate (R00480, EC 2.7.2.4). Catalysed by aspartate kinase: EFA46_003900.
2) 4-Phospho-L-aspartate => L-Aspartate 4-semialdehyde. L-Aspartate 4-semialdehyde + Orthophosphate + NADP+ <=> 4-Phospho-L-aspartate + NADPH + H+ (R02291, EC 1.2.1.11). Catalysed by aspartate-semialdehyde dehydrogenase: asd (EFA46_000585).
3) L-Aspartate 4-semialdehyde => L-Homoserine. L-Homoserine + NAD+ <=> L-Aspartate 4-semialdehyde + NADH + H+ (R01773, EC 1.1.1.3). Catalysed by homoserine dehydrogenase: EFA46_005040, EFA46_013490. Alternatively: L-Homoserine + NADP+ <=> L-Aspartate 4-semialdehyde + NADPH + H+ (R01775, EC 1.1.1.3). Catalysed by homoserine dehydrogenase: EFA46_005040, EFA46_013490.
4) L-Homoserine => O-Phospho-L-homoserine. ATP + L-Homoserine <=> ADP + O-Phospho-L-homoserine (R01771, EC 2.7.1.39). Catalysed by homoserine kinase: EFA46_000885.
5) O-Phospho-L-homoserine => L-Threonine. O-Phospho-L-homoserine + H2O <=> L-Threonine + Orthophosphate (R01466, EC 4.2.3.1). Catalysed by threonine synthase: EFA46_004230, EFA46_007805.

[Ornithine biosynthesis, mediated by LysW, glutamate => ornithine (module M00763, complete in this genome)]
1) L-Glutamate => LysW-L-glutamate. L-Glutamate + alpha-Aminoadipate carrier protein LysW + ATP <=> LysW-L-glutamate + ADP + Orthophosphate (R10929, EC 6.3.2.60). Catalysed by glutamate---[amino group carrier protein] ligase: lysX (EFA46_004295), lysX (EFA46_005465).
2) LysW-L-glutamate => LysW-L-glutamyl 5-phosphate. LysW-L-glutamate + ATP <=> LysW-L-glutamyl 5-phosphate + ADP (R10930, EC 2.7.2.19). Catalysed by [amino group carrier protein]-L-2-aminoadipate/L-glutamate 6-kinase: EFA46_005460.
3) LysW-L-glutamyl 5-phosphate => LysW-L-glutamate 5-semialdehyde. LysW-L-glutamyl 5-phosphate + NADPH + H+ <=> LysW-L-glutamate 5-semialdehyde + NADP+ + Orthophosphate (R10931, EC 1.2.1.106). Catalysed by [amino group carrier protein]-6-phospho-L-2-aminoadipate/5-phospho-L-glutamate reductase: EFA46_004290.
4) LysW-L-glutamate 5-semialdehyde => LysW-L-ornithine. LysW-L-glutamate 5-semialdehyde + L-Glutamate <=> LysW-L-ornithine + 2-Oxoglutarate (R10932, EC 2.6.1.-). Catalysed by [amino-group carrier protein]-gamma-(L-lysyl/L-ornithyl)-L-glutamate aminotransferase: EFA46_004285.
5) LysW-L-ornithine => L-Ornithine. LysW-L-ornithine + H2O <=> L-Ornithine + alpha-Aminoadipate carrier protein LysW (R10933, EC 3.5.1.132). Catalysed by [amino group carrier protein]-lysine/ornithine hydrolase: EFA46_004280.

[Isoleucine biosynthesis, pyruvate => 2-oxobutanoate (module M00535, complete in this genome)]
1) Pyruvate => (R)-2-Methylmalate. Acetyl-CoA + Pyruvate + H2O <=> (R)-2-Methylmalate + CoA (R07399, EC 2.3.3.21). Catalysed by (R)-citramalate synthase: EFA46_005785.
2) (R)-2-Methylmalate => 2-Methylmaleate. (R)-2-Methylmalate <=> 2-Methylmaleate + H2O (R03896, EC 4.2.1.35). Catalysed by 3-isopropylmalate/(R)-2-methylmalate dehydratase large subunit: leuC (EFA46_000900); 3-isopropylmalate/(R)-2-methylmalate dehydratase small subunit: leuD (EFA46_000895).
3) 2-Methylmaleate => D-erythro-3-Methylmalate. 2-Methylmaleate + H2O <=> D-erythro-3-Methylmalate (R03898, EC 4.2.1.35). Catalysed by 3-isopropylmalate/(R)-2-methylmalate dehydratase large subunit: leuC; 3-isopropylmalate/(R)-2-methylmalate dehydratase small subunit: leuD.
4) D-erythro-3-Methylmalate => 2-Oxobutanoate. 2-Oxobutanoate + CO2 + NADH + H+ <=> D-erythro-3-Methylmalate + NAD+ (R00994, EC 1.1.1.85). Catalysed by 3-isopropylmalate dehydrogenase: EFA46_000890.

[Citrate cycle, first carbon oxidation, oxaloacetate => 2-oxoglutarate (module M00010, complete in this genome)]
1) Oxaloacetate + Acetyl-CoA => Citrate. Citrate + CoA <=> Acetyl-CoA + H2O + Oxaloacetate (R00351, EC 2.3.3.1, 2.3.3.5). Catalysed by citrate synthase: EFA46_002555.
2) Citrate => Isocitrate. Citrate <=> cis-Aconitate + H2O (R01325, EC 4.2.1.3). Catalysed by aconitate hydratase: EFA46_004685, EFA46_014395. Then: Isocitrate <=> cis-Aconitate + H2O (R01900, EC 4.2.1.3). Catalysed by aconitate hydratase: EFA46_004685, EFA46_014395. Alternatively: Citrate <=> Isocitrate (R01324, EC 4.2.1.3). Catalysed by aconitate hydratase: EFA46_004685, EFA46_014395.
3) Isocitrate => 2-Oxoglutarate. Isocitrate + NADP+ <=> Oxalosuccinate + NADPH + H+ (R01899, EC 1.1.1.42). Catalysed by isocitrate dehydrogenase: icd (EFA46_001905). Then: Oxalosuccinate <=> 2-Oxoglutarate + CO2 (R00268, EC 1.1.1.42). Catalysed by isocitrate dehydrogenase: icd. Alternatively: Isocitrate + NADP+ <=> 2-Oxoglutarate + CO2 + NADPH + H+ (R00267, EC 1.1.1.42). Catalysed by isocitrate dehydrogenase: icd.

[Arginine biosynthesis, ornithine => arginine (module M00844, complete in this genome)]
1) Carbamoyl phosphate + L-Ornithine => L-Citrulline. Carbamoyl phosphate + L-Ornithine <=> Orthophosphate + L-Citrulline (R01398, EC 2.1.3.3). Catalysed by ornithine carbamoyltransferase: argF (EFA46_004275).
2) L-Citrulline + L-Aspartate => N-(L-Arginino)succinate. ATP + L-Citrulline + L-Aspartate <=> AMP + Diphosphate + N-(L-Arginino)succinate (R01954, EC 6.3.4.5). Catalysed by argininosuccinate synthase: EFA46_004310.
3) N-(L-Arginino)succinate => L-Arginine + Fumarate. N-(L-Arginino)succinate <=> Fumarate + L-Arginine (R01086, EC 4.3.2.1). Catalysed by argininosuccinate lyase: argH (EFA46_004305).

[Cysteine biosynthesis, serine => cysteine (module M00021, complete in this genome)]
1) L-Serine => O-Acetyl-L-serine. L-Serine + Acetyl-CoA <=> O-Acetyl-L-serine + CoA (R00586, EC 2.3.1.30). Catalysed by serine O-acetyltransferase: cysE (EFA46_000125).
2) O-Acetyl-L-serine + Hydrogen sulfide => L-Cysteine. O-Acetyl-L-serine + Hydrogen sulfide <=> L-Cysteine + Acetate (R00897, EC 2.5.1.47). Catalysed by cysteine synthase: EFA46_000065, cysK (EFA46_013675).

[Lysine biosynthesis, succinyl-DAP pathway, aspartate => lysine (module M00016, partly present)]
1) L-Aspartate => 4-Phospho-L-aspartate. Reaction R00480 (EFA46_003900), as in step 1 of module M00018.
2) 4-Phospho-L-aspartate => L-Aspartate 4-semialdehyde. Reaction R02291 (asd), as in step 2 of module M00018.
3) L-Aspartate 4-semialdehyde => (2S,4S)-4-Hydroxy-2,3,4,5-tetrahydrodipicolinate. L-Aspartate 4-semialdehyde + Pyruvate <=> (2S,4S)-4-Hydroxy-2,3,4,5-tetrahydrodipicolinate + H2O (R10147, EC 4.3.3.7). Catalysed by 4-hydroxy-tetrahydrodipicolinate synthase: EFA46_006565, EFA46_006715, EFA46_010720.
4) (2S,4S)-4-Hydroxy-2,3,4,5-tetrahydrodipicolinate => 2,3,4,5-Tetrahydrodipicolinate. 2,3,4,5-Tetrahydrodipicolinate + NAD+ + H2O <=> (2S,4S)-4-Hydroxy-2,3,4,5-tetrahydrodipicolinate + NADH + H+ (R04198, EC 1.17.1.8). Catalysed by 4-hydroxy-tetrahydrodipicolinate reductase: dapB (EFA46_006570). Alternatively: 2,3,4,5-Tetrahydrodipicolinate + NADP+ + H2O <=> (2S,4S)-4-Hydroxy-2,3,4,5-tetrahydrodipicolinate + NADPH + H+ (R04199, EC 1.17.1.8). Catalysed by 4-hydroxy-tetrahydrodipicolinate reductase: dapB.
5) 2,3,4,5-Tetrahydrodipicolinate => N-Succinyl-2-L-amino-6-oxoheptanedioate. Succinyl-CoA + 2,3,4,5-Tetrahydrodipicolinate + H2O <=> CoA + N-Succinyl-2-L-amino-6-oxoheptanedioate (R04365, EC 2.3.1.117). Catalysed by 2,3,4,5-tetrahydropyridine-2,6-dicarboxylate N-succinyltransferase: EFA46_006575.
6) N-Succinyl-2-L-amino-6-oxoheptanedioate => N-Succinyl-LL-2,6-diaminoheptanedioate. Reaction R04475. No gene is listed for this step.
7) N-Succinyl-LL-2,6-diaminoheptanedioate => LL-2,6-Diaminoheptanedioate. N-Succinyl-LL-2,6-diaminoheptanedioate + H2O <=> Succinate + LL-2,6-Diaminoheptanedioate (R02734, EC 3.5.1.18). Catalysed by succinyl-diaminopimelate desuccinylase: EFA46_006590.
8) LL-2,6-Diaminoheptanedioate <=> meso-2,6-Diaminoheptanedioate (R02735, EC 5.1.1.7). Catalysed by diaminopimelate epimerase: dapF (EFA46_006585).
9) meso-2,6-Diaminoheptanedioate => L-Lysine. meso-2,6-Diaminoheptanedioate <=> L-Lysine + CO2 (R00451, EC 4.1.1.20). Catalysed by diaminopimelate decarboxylase: lysA (EFA46_006580).

[Histidine biosynthesis, PRPP => histidine (module M00026, partly present)]
1) 5-Phospho-alpha-D-ribose 1-diphosphate => 1-(5-Phospho-D-ribosyl)-ATP. 1-(5-Phospho-D-ribosyl)-ATP + Diphosphate <=> ATP + 5-Phospho-alpha-D-ribose 1-diphosphate (R01071, EC 2.4.2.17). Catalysed by ATP phosphoribosyltransferase: EFA46_003475.
2) 1-(5-Phospho-D-ribosyl)-ATP => Phosphoribosyl-AMP. 1-(5-Phospho-D-ribosyl)-ATP + H2O <=> Phosphoribosyl-AMP + Diphosphate (R04035, EC 3.6.1.31). Catalysed by phosphoribosyl-ATP pyrophosphohydrolase: hisE (EFA46_004780).
3) Phosphoribosyl-AMP => 5-(5-Phospho-D-ribosylaminoformimino)-1-(5-phosphoribosyl)-imidazole-4-carboxamide. Phosphoribosyl-AMP + H2O <=> 5-(5-Phospho-D-ribosylaminoformimino)-1-(5-phosphoribosyl)-imidazole-4-carboxamide (R04037, EC 3.5.4.19). Catalysed by phosphoribosyl-AMP cyclohydrolase: hisI (EFA46_003155).
4) 5-(5-Phospho-D-ribosylaminoformimino)-1-(5-phosphoribosyl)-imidazole-4-carboxamide <=> N-(5'-Phospho-D-1'-ribulosylformimino)-5-amino-1-(5''-phospho-D-ribosyl)-4-imidazolecarboxamide (R04640, EC 5.3.1.16). Catalysed by phosphoribosylformimino-5-aminoimidazole carboxamide ribotide isomerase: EFA46_003160.
5) N-(5'-Phospho-D-1'-ribulosylformimino)-5-amino-1-(5''-phospho-D-ribosyl)-4-imidazolecarboxamide => D-erythro-1-(Imidazol-4-yl)glycerol 3-phosphate. N-(5'-Phospho-D-1'-ribulosylformimino)-5-amino-1-(5''-phospho-D-ribosyl)-4-imidazolecarboxamide + L-Glutamine <=> D-erythro-1-(Imidazol-4-yl)glycerol 3-phosphate + 1-(5'-Phosphoribosyl)-5-amino-4-imidazolecarboxamide + L-Glutamate (R04558, EC 4.3.2.10). Catalysed by imidazole glycerol-phosphate synthase subunit HisF: hisF (EFA46_009810); imidazole glycerol-phosphate synthase subunit HisH: hisH (EFA46_002800).
6) D-erythro-1-(Imidazol-4-yl)glycerol 3-phosphate => 3-(Imidazol-4-yl)-2-oxopropyl phosphate. D-erythro-1-(Imidazol-4-yl)glycerol 3-phosphate <=> 3-(Imidazol-4-yl)-2-oxopropyl phosphate + H2O (R03457, EC 4.2.1.19). Catalysed by imidazoleglycerol-phosphate dehydratase: hisB (EFA46_003180).
7) 3-(Imidazol-4-yl)-2-oxopropyl phosphate => L-Histidinol phosphate. L-Histidinol phosphate + 2-Oxoglutarate <=> 3-(Imidazol-4-yl)-2-oxopropyl phosphate + L-Glutamate (R03243, EC 2.6.1.9). Catalysed by histidinol-phosphate aminotransferase: EFA46_008325.
8) L-Histidinol phosphate => L-Histidinol. Reaction R03013. No gene is listed for this step.
9) L-Histidinol => L-Histidinal. L-Histidinol + NAD+ <=> L-Histidinal + NADH + H+ (R03012, EC 1.1.1.23). Catalysed by histidinol dehydrogenase: hisD (EFA46_000540).
10) L-Histidinal => L-Histidine. L-Histidinal + H2O + NAD+ <=> L-Histidine + NADH + H+ (R01163, EC 1.1.1.23). Catalysed by histidinol dehydrogenase: hisD.

[Methionine biosynthesis, aspartate => homoserine => methionine (module M00017, partly present)]
1) L-Aspartate => 4-Phospho-L-aspartate. Reaction R00480 (EFA46_003900), as in step 1 of module M00018.
2) 4-Phospho-L-aspartate => L-Aspartate 4-semialdehyde. Reaction R02291 (asd), as in step 2 of module M00018.
3) L-Aspartate 4-semialdehyde => L-Homoserine. Reaction R01773 (EFA46_005040, EFA46_013490), as in step 3 of module M00018. Alternatively: Reaction R01775 (EFA46_005040, EFA46_013490), as in step 3 of module M00018.
4) L-Homoserine => O-Succinyl-L-homoserine. Succinyl-CoA + L-Homoserine <=> CoA + O-Succinyl-L-homoserine (R01777, EC 2.3.1.46). Catalysed by homoserine O-acetyltransferase/O-succinyltransferase: EFA46_004215.
5) O-Succinyl-L-homoserine => L-Cystathionine. Reaction R03260. No gene is listed for this step.
6) From the product of step 3: L-Homoserine => O-Phospho-L-homoserine. Reaction R01771 (EFA46_000885), as in step 4 of module M00018.
7) O-Phospho-L-homoserine => L-Cystathionine. Reaction R13363. No gene is listed for this step.
8) L-Cystathionine => L-Homocysteine. Reaction R01286. No gene is listed for this step.
9) L-Homocysteine => L-Methionine. 5-Methyltetrahydropteroyltri-L-glutamate + L-Homocysteine <=> Tetrahydropteroyltri-L-glutamate + L-Methionine (R04405, EC 2.1.1.14). Catalysed by 5-methyltetrahydropteroyltriglutamate--homocysteine methyltransferase: EFA46_005565, EFA46_010145, EFA46_010150.

[Shikimate pathway, phosphoenolpyruvate + erythrose-4P => chorismate (module M00022, partly present)]
1) Phosphoenolpyruvate + D-Erythrose 4-phosphate => 2-Dehydro-3-deoxy-D-arabino-heptonate 7-phosphate. Reaction R01826. No gene is listed for this step.
2) 2-Dehydro-3-deoxy-D-arabino-heptonate 7-phosphate => 3-Dehydroquinate. Reaction R03083. No gene is listed for this step.
3) 3-Dehydroquinate => 3-Dehydroshikimate. 3-Dehydroquinate <=> 3-Dehydroshikimate + H2O (R03084, EC 4.2.1.10). Catalysed by 3-dehydroquinate dehydratase I: EFA46_006075, EFA46_013500.
4) 3-Dehydroshikimate => Shikimate. Shikimate + NADP+ <=> 3-Dehydroshikimate + NADPH + H+ (R02413, EC 1.1.1.25). Catalysed by shikimate dehydrogenase: EFA46_006695.
5) Shikimate => Shikimate 3-phosphate. ATP + Shikimate <=> ADP + Shikimate 3-phosphate (R02412, EC 2.7.1.71). Catalysed by shikimate kinase: EFA46_010270.
6) Shikimate 3-phosphate => 5-O-(1-Carboxyvinyl)-3-phosphoshikimate. Phosphoenolpyruvate + Shikimate 3-phosphate <=> Orthophosphate + 5-O-(1-Carboxyvinyl)-3-phosphoshikimate (R03460, EC 2.5.1.19). Catalysed by 3-phosphoshikimate 1-carboxyvinyltransferase: aroA (EFA46_010330).
7) 5-O-(1-Carboxyvinyl)-3-phosphoshikimate => Chorismate. 5-O-(1-Carboxyvinyl)-3-phosphoshikimate <=> Chorismate + Orthophosphate (R01714, EC 4.2.3.5). Catalysed by chorismate synthase: aroC (EFA46_010335).

[Lysine biosynthesis, mediated by LysW, 2-aminoadipate => lysine (module M00031, partly present)]
1) L-2-Aminoadipate => LysW-gamma-L-alpha-aminoadipate. Reaction R09775. No gene is listed for this step.
2) LysW-gamma-L-alpha-aminoadipate => LysW-gamma-L-alpha-aminoadipyl 6-phosphate. LysW-gamma-L-alpha-aminoadipate + ATP <=> LysW-gamma-L-alpha-aminoadipyl 6-phosphate + ADP (R09776, EC 2.7.2.17). Catalysed by [amino group carrier protein]-L-2-aminoadipate/L-glutamate 6-kinase: EFA46_005460.
3) LysW-gamma-L-alpha-aminoadipyl 6-phosphate => LysW-gamma-L-alpha-aminoadipate 6-semialdehyde. LysW-gamma-L-alpha-aminoadipyl 6-phosphate + NADPH + H+ <=> LysW-gamma-L-alpha-aminoadipate 6-semialdehyde + NADP+ + Orthophosphate (R09777, EC 1.2.1.103). Catalysed by [amino group carrier protein]-6-phospho-L-2-aminoadipate/5-phospho-L-glutamate reductase: EFA46_004290.
4) LysW-gamma-L-alpha-aminoadipate 6-semialdehyde => LysW-gamma-L-lysine. LysW-gamma-L-alpha-aminoadipate 6-semialdehyde + L-Glutamate <=> LysW-gamma-L-lysine + 2-Oxoglutarate (R09778, EC 2.6.1.118). Catalysed by [amino-group carrier protein]-gamma-(L-lysyl/L-ornithyl)-L-glutamate aminotransferase: EFA46_004285.
5) LysW-gamma-L-lysine => L-Lysine. LysW-gamma-L-lysine + H2O <=> L-Lysine + alpha-Aminoadipate carrier protein LysW (R09779, EC 3.5.1.130). Catalysed by [amino group carrier protein]-lysine/ornithine hydrolase: EFA46_004280.

[Phenylalanine biosynthesis, chorismate => phenylpyruvate => phenylalanine (module M00024, partly present)]
1) Chorismate <=> Prephenate (R01715, EC 5.4.99.5). Catalysed by chorismate mutase: EFA46_010275.
2) Prephenate => Phenylpyruvate. Prephenate <=> Phenylpyruvate + H2O + CO2 (R01373, EC 4.2.1.51). Catalysed by prephenate dehydratase: pheA (EFA46_003355).
3) Phenylpyruvate => L-Phenylalanine. L-Phenylalanine + 2-Oxoglutarate <=> Phenylpyruvate + L-Glutamate (R00694, EC 2.6.1.1, 2.6.1.9). Catalysed by aspartate aminotransferase: EFA46_006365, EFA46_007015, EFA46_007950; histidinol-phosphate aminotransferase: EFA46_008325.

[Tyrosine biosynthesis, chorismate => HPP => tyrosine (module M00025, partly present)]
1) Chorismate => Prephenate. Reaction R01715 (EFA46_010275), as in step 1 of module M00024.
2) Prephenate => 3-(4-Hydroxyphenyl)pyruvate. Prephenate + NAD+ <=> 3-(4-Hydroxyphenyl)pyruvate + CO2 + NADH + H+ (R01728, EC 1.3.1.12). Catalysed by prephenate dehydrogenase: EFA46_010310.
3) 3-(4-Hydroxyphenyl)pyruvate => L-Tyrosine. L-Tyrosine + 2-Oxoglutarate <=> 3-(4-Hydroxyphenyl)pyruvate + L-Glutamate (R00734, EC 2.6.1.1, 2.6.1.9). Catalysed by aspartate aminotransferase: EFA46_006365, EFA46_007015, EFA46_007950; histidinol-phosphate aminotransferase: EFA46_008325.

[Serine biosynthesis, glycerate-3P => serine (module M00020, partly present)]
1) 3-Phospho-D-glycerate <=> 3-Phosphonooxypyruvate. 3-Phospho-D-glycerate + NAD+ <=> 3-Phosphonooxypyruvate + NADH + H+ (R01513, EC 1.1.1.95). Catalysed by D-3-phosphoglycerate dehydrogenase / 2-oxoglutarate reductase: EFA46_004260, EFA46_008320, EFA46_013765.
2) 3-Phosphonooxypyruvate <=> O-Phospho-L-serine. Reaction R04173. No gene is listed for this step.
3) O-Phospho-L-serine => L-Serine. O-Phospho-L-serine + H2O <=> L-Serine + Orthophosphate (R00582, EC 3.1.3.3). Catalysed by phosphoserine phosphatase: serB (EFA46_004265).

[Proline biosynthesis, glutamate => proline (module M00015, partly present)]
1) L-Glutamate => L-Glutamyl 5-phosphate. ATP + L-Glutamate <=> ADP + L-Glutamyl 5-phosphate (R00239, EC 2.7.2.11). Catalysed by glutamate 5-kinase: proB (EFA46_008815).
2) L-Glutamyl 5-phosphate => L-Glutamate 5-semialdehyde. L-Glutamate 5-semialdehyde + Orthophosphate + NADP+ <=> L-Glutamyl 5-phosphate + NADPH + H+ (R03313, EC 1.2.1.41). Catalysed by glutamate-5-semialdehyde dehydrogenase: EFA46_008820.
3) L-Glutamate 5-semialdehyde => (S)-1-Pyrroline-5-carboxylate. L-Glutamate 5-semialdehyde <=> (S)-1-Pyrroline-5-carboxylate + H2O (R03314). Non-enzymatic.
4) (S)-1-Pyrroline-5-carboxylate => L-Proline. Reaction R01251. No gene is listed for this step.

[Further reactions]
- N-Acetyl-L-citrulline => L-Citrulline. N-Acetyl-L-citrulline + H2O <=> Acetate + L-Citrulline (R09107, EC 3.5.1.16). Catalysed by acetylornithine deacetylase: EFA46_004860.
- L-Threonine => 2-Oxobutanoate. L-Threonine <=> 2-Oxobutanoate + Ammonia (R00996, EC 4.3.1.19). Catalysed by threonine dehydratase: EFA46_002885, EFA46_013985.
- L-Methionine => S-Adenosyl-L-methionine. Orthophosphate + Diphosphate + S-Adenosyl-L-methionine <=> ATP + L-Methionine + H2O (R00177, EC 2.5.1.6). Catalysed by S-adenosylmethionine synthetase: EFA46_000045.
- N-Acetylornithine => L-Ornithine. N-Acetylornithine + H2O <=> Acetate + L-Ornithine (R00669, EC 3.5.1.16). Catalysed by acetylornithine deacetylase: EFA46_004860.
- L-Arginine => L-Ornithine + Urea. L-Arginine + H2O <=> L-Ornithine + Urea (R00551, EC 3.5.3.1). Catalysed by arginase: rocF (EFA46_009550).
- D-Ribulose 5-phosphate <=> D-Ribose 5-phosphate. D-Ribose 5-phosphate <=> D-Ribulose 5-phosphate (R01056, EC 5.3.1.6). Catalysed by ribose 5-phosphate isomerase A: rpiA (EFA46_003605).
- D-Fructose 1,6-bisphosphate <=> D-Glyceraldehyde 3-phosphate. D-Fructose 1,6-bisphosphate <=> Glycerone phosphate + D-Glyceraldehyde 3-phosphate (R01068, EC 4.1.2.13). Catalysed by fructose-bisphosphate aldolase, class II: EFA46_011880; fructose-bisphosphate aldolase, class I: EFA46_011850; fructose-bisphosphate aldolase / 2-amino-3,7-dideoxy-D-threo-hept-6-ulosonate synthase: EFA46_006155.
- L-Arogenate => L-Phenylalanine. L-Arogenate <=> L-Phenylalanine + H2O + CO2 (R00691, EC 4.2.1.51). Catalysed by prephenate dehydratase: pheA.
- D-Ribose 5-phosphate => 5-Phospho-alpha-D-ribose 1-diphosphate. ATP + D-Ribose 5-phosphate <=> AMP + 5-Phospho-alpha-D-ribose 1-diphosphate (R01049, EC 2.7.6.1). Catalysed by ribose-phosphate pyrophosphokinase: EFA46_003130.
- L-Aspartate 4-semialdehyde => L-2,4-Diaminobutanoate. L-Glutamate + L-Aspartate 4-semialdehyde <=> 2-Oxoglutarate + L-2,4-Diaminobutanoate (R06977, EC 2.6.1.76). Catalysed by diaminobutyrate-2-oxoglutarate transaminase: EFA46_013010.
- 3-Methyl-2-oxobutanoic acid => alpha-Isopropylmalate. alpha-Isopropylmalate + CoA <=> Acetyl-CoA + 3-Methyl-2-oxobutanoic acid + H2O (R01213, EC 2.3.3.13). Catalysed by 2-isopropylmalate synthase: EFA46_000920.
- alpha-Isopropylmalate => (2R,3S)-3-Isopropylmalate. (2R,3S)-3-Isopropylmalate <=> alpha-Isopropylmalate (R10170, EC 4.2.1.33). Catalysed by 3-isopropylmalate/(R)-2-methylmalate dehydratase large subunit: leuC; 3-isopropylmalate/(R)-2-methylmalate dehydratase small subunit: leuD.
- (2R,3S)-3-Isopropylmalate => 4-Methyl-2-oxopentanoate. (2R,3S)-3-Isopropylmalate + NAD+ <=> 4-Methyl-2-oxopentanoate + CO2 + NADH + H+ (R10052, EC 1.1.1.85). Catalysed by 3-isopropylmalate dehydrogenase: EFA46_000890.
- L-Aspartate <=> Oxaloacetate. L-Aspartate + 2-Oxoglutarate <=> Oxaloacetate + L-Glutamate (R00355, EC 2.6.1.1). Catalysed by aspartate aminotransferase: EFA46_006365, EFA46_007015, EFA46_007950.
- L-Glutamate => L-Glutamine. ATP + L-Glutamate + Ammonia <=> ADP + Orthophosphate + L-Glutamine (R00253, EC 6.3.1.2). Catalysed by glutamine synthetase: glnA (EFA46_002840).
- L-Threonine <=> Glycine. L-Threonine <=> Glycine + Acetaldehyde (R00751, EC 4.1.2.48). Catalysed by threonine aldolase: EFA46_004095.
- Glycine <=> L-Serine. 5,10-Methylenetetrahydrofolate + Glycine + H2O <=> Tetrahydrofolate + L-Serine (R00945, EC 2.1.2.1). Catalysed by glycine hydroxymethyltransferase: EFA46_000320, EFA46_013990.
- L-Serine => Pyruvate. L-Serine <=> Pyruvate + Ammonia (R00220, EC 4.3.1.19). Catalysed by threonine dehydratase: EFA46_002885, EFA46_013985.
- O-Phospho-L-serine => L-Cysteine. O-Phospho-L-serine + Hydrogen sulfide <=> L-Cysteine + Orthophosphate (R07274, EC 2.5.1.47). Catalysed by cysteine synthase: EFA46_000065, cysK.
- L-Histidinol => L-Histidine. L-Histidinol + 2 NAD+ + H2O <=> L-Histidine + 2 NADH + 2 H+ (R01158, EC 1.1.1.23). Catalysed by histidinol dehydrogenase: hisD.
- L-Leucine <=> 4-Methyl-2-oxopentanoate. L-Leucine + 2-Oxoglutarate <=> 4-Methyl-2-oxopentanoate + L-Glutamate (R01090, EC 2.6.1.42). Catalysed by branched-chain amino acid aminotransferase: EFA46_002470, EFA46_006675.

[Modules complete in this genome]
- Valine/isoleucine biosynthesis, pyruvate => valine / 2-oxobutanoate => isoleucine (M00019)
- Cysteine biosynthesis, serine => cysteine (M00021)
- Tryptophan biosynthesis, chorismate => tryptophan (M00023)
- Citrate cycle, first carbon oxidation, oxaloacetate => 2-oxoglutarate (M00010)
- Glycolysis, core module involving three-carbon compounds (M00002)
- PRPP biosynthesis, ribose-5P => PRPP (M00005)
- Threonine biosynthesis, aspartate => homoserine => threonine (M00018)
- Ornithine biosynthesis, mediated by LysW, glutamate => ornithine (M00763)
- Isoleucine biosynthesis, pyruvate => 2-oxobutanoate (M00535)
- Isoleucine biosynthesis, threonine => 2-oxobutanoate => isoleucine (M00570)
- Leucine biosynthesis, 2-oxoisovalerate => 2-oxoisocaproate (M00432)
- Arginine biosynthesis, ornithine => arginine (M00844)
